One subsystem of SRR9220159.asm1 (Gibbons-Lab/2021_microbiome_course_data), a genome-scale metabolic model of an organism or community that the file does not name: 8 reactions and 11 genes.
The model file names no subsystems; reactions are grouped by the subsystem or pathway that their identifiers have in BiGG, VMH, KEGG or MetaCyc, so a group may be only a fragment of its pathway.

1. Isocitrate lyase, EC 4.1.3.1
   Isocitrate → Glyoxylate + Succinate  (cytosol)
   Genes: k141_140_112

2. Malate synthase, EC 2.3.3.9
   Acetyl-CoA + Glyoxylate + H2O → Coenzyme A + H+ + L-Malate  (cytosol)
   Genes: k141_102_32 or k141_140_113

3. Malic enzyme (NAD), EC 1.1.1.38, 1.1.1.39
   L-Malate + Nicotinamide adenine dinucleotide → CO2 + Nicotinamide adenine dinucleotide - reduced + Pyruvate  (cytosol)
   Genes: k141_136_16 or k141_42_52

4. Malic enzyme (NADP), EC 1.1.1.40
   L-Malate + Nicotinamide adenine dinucleotide phosphate → CO2 + Nicotinamide adenine dinucleotide phosphate - reduced + Pyruvate  (cytosol)
   Genes: k141_136_16 or k141_42_52

5. Inorganic diphosphatase, EC 3.6.1.1
   H2O + Diphosphate → H+ + 2 Phosphate  (cytosol)
   Genes: k141_211_83 or k141_215_71 or k141_42_11 or k141_68_45

6. Inorganic triphosphatase, EC 3.6.1.25
   H2O + Inorganic triphosphate → H+ + Phosphate + Diphosphate  (cytosol)
   Genes: k141_211_83 or k141_42_11

7. Phosphoenolpyruvate carboxylase, EC 4.1.1.31
   CO2 + H2O + Phosphoenolpyruvate → H+ + Oxaloacetate + Phosphate  (cytosol)
   Genes: k141_235_106

8. Phosphoenolpyruvate carboxykinase, EC 4.1.1.49
   ATP + Oxaloacetate → ADP + CO2 + Phosphoenolpyruvate  (cytosol)
   Genes: k141_24_25

Genes: k141_140_112, k141_102_32, k141_140_113, k141_136_16, k141_42_52, k141_211_83, k141_215_71, k141_42_11, k141_68_45, k141_235_106, k141_24_25

Subsystem: Anaplerotic Reactions